One subsystem of AGORA2 Ureaplasma urealyticum 2608, a genome-scale metabolic model of Ureaplasma urealyticum 2608, version 2.01: 9 reactions and 10 genes.

reaction | equation | compartment | EC | gene rule | PMID
2-Deoxy-D-ribose-5-phosphate acetaldehyde-lyase | 2-deoxy-D-ribose 5-phosphate(2-) <-> Acetaldehyde + Glyceraldehyde 3-phosphate | cytosol | 4.1.2.4 | US3_RS0102115 | -
Transaldolase | Glyceraldehyde 3-phosphate + Sedoheptulose 7-phosphate <-> D-Erythrose 4-phosphate + D-Fructose 6-phosphate | cytosol | 2.2.1.2 | - | -
Sedoheptulose 1,7-bisphosphate D-glyceraldehyde-3-phosphate-lyase | Sedoheptulose 1,7-bisphosphate <-> Dihydroxyacetone phosphate + D-Erythrose 4-phosphate | cytosol | 4.1.2.13 | US3_RS0102175 | -
Transketolase | D-Erythrose 4-phosphate + D-xylulose 5-phosphate(2-) <-> D-Fructose 6-phosphate + Glyceraldehyde 3-phosphate | cytosol | 2.2.1.1 | 1161915.3.387_42.peg | -
Transketolase | alpha-D-Ribose 5-phosphate + D-xylulose 5-phosphate(2-) <-> Glyceraldehyde 3-phosphate + Sedoheptulose 7-phosphate | cytosol | 2.2.1.1 | 1161915.3.387_42.peg | -
ATPSedoheptulose 7-phosphate 1-phosphotransferase | ATP + Sedoheptulose 7-phosphate -> ADP + H+ + Sedoheptulose 1,7-bisphosphate | cytosol | 2.7.1.11 | (WP_004025669.1 or US3_RS0103095) or US3_RS0102705 | -
Phosphoribosylpyrophosphate Synthetase | ATP + alpha-D-Ribose 5-phosphate <-> AMP + H+ + 5-Phospho-alpha-D-ribose 1-diphosphate | cytosol | 2.7.6.1 | WP_004025552.1 or US3_RS0103130 | -
Ribose-5-Phosphate Isomerase | alpha-D-Ribose 5-phosphate <-> D-ribulose 5-phosphate(2-) | cytosol | 5.3.1.6 | US3_RS0102245 | -
Ribulose 5-Phosphate 3-Epimerase | D-ribulose 5-phosphate(2-) <-> D-xylulose 5-phosphate(2-) | cytosol | 5.1.3.1 | US3_RS0103300 | -

Subsystem: Pentose phosphate pathway